One subsystem of iPAU1129 (draeger-lab/SBMLsqueezer), a genome-scale metabolic model of Pseudomonas aeruginosa UCBPP-PA14: 3 reactions and 3 genes.

reaction | equation | compartment | EC | gene rule | PMID
L-tryptophan:oxygen 2,3-oxidoreductase (decyclizing) | O2 + L-Tryptophan → N-Formylkynurenine | cytoplasm | 1.13.11.11, 1.13.11.52 | PA14_30750 | -
N-Formyl-L-kynurenine amidohydrolase | H2O + N-Formylkynurenine ⇌ H+ + Formate + L-Kynurenine | cytoplasm | 3.5.1.9 | PA14_37590 | -
kynureninase | H2O + L-Kynurenine → H+ + Anthranilate + L-Alanine | cytoplasm | 3.7.1.3 | PA14_37610 | -

Genes: PA14_37610, PA14_37590, PA14_30750

Subsystem: Tryptophan metabolism